Pathway: Biosynthesis of secondary metabolites - Roseateles amylovorans (part 1 of 3)
KEGG pathway roi01110
Organism: Roseateles amylovorans (Prokaryotes > Bacteria > Betaproteobacteria > Roseateles)
The steps and any description are KEGG's general ones. This genome's genes are matched to them by orthology.
Only part of this genome's gene assignments is listed here.
Class: Pathway map

Valine/isoleucine biosynthesis, pyruvate => valine / 2-oxobutanoate => isoleucine (module M00019, complete in this genome):
(1) Pyruvate <=> (S)-2-Acetolactate. (S)-2-Acetolactate + CO2 <=> 2 Pyruvate (R00226, EC 2.2.1.6). Catalysed by acetolactate synthase I/II/III large subunit: N4261_08785, N4261_19155; acetolactate synthase I/III small subunit: ilvN (N4261_19150).
(2) (S)-2-Acetolactate <=> 3-Hydroxy-3-methyl-2-oxobutanoic acid (R05071, EC 1.1.1.86). Catalysed by ketol-acid reductoisomerase: ilvC (N4261_19145).
(3) 3-Hydroxy-3-methyl-2-oxobutanoic acid <=> (R)-2,3-Dihydroxy-3-methylbutanoate. (R)-2,3-Dihydroxy-3-methylbutanoate + NADP+ <=> 3-Hydroxy-3-methyl-2-oxobutanoic acid + NADPH + H+ (R04440, EC 1.1.1.86). Catalysed by ketol-acid reductoisomerase: ilvC.
* Alternative to steps 2-3: (S)-2-Acetolactate => (R)-2,3-Dihydroxy-3-methylbutanoate. (R)-2,3-Dihydroxy-3-methylbutanoate + NADP+ <=> (S)-2-Acetolactate + NADPH + H+ (R04439, EC 1.1.1.86). Catalysed by ketol-acid reductoisomerase: ilvC.
(4) (R)-2,3-Dihydroxy-3-methylbutanoate <=> 3-Methyl-2-oxobutanoic acid. (R)-2,3-Dihydroxy-3-methylbutanoate <=> 3-Methyl-2-oxobutanoic acid + H2O (R04441, EC 4.2.1.9). Catalysed by dihydroxy-acid dehydratase: ilvD (N4261_09715).
(5) 3-Methyl-2-oxobutanoic acid <=> L-Valine. L-Valine + 2-Oxoglutarate <=> 3-Methyl-2-oxobutanoic acid + L-Glutamate (R01214, EC 2.6.1.42). Catalysed by branched-chain amino acid aminotransferase: N4261_01545.
(6) New starting compound: 2-Oxobutanoate <=> (S)-2-Aceto-2-hydroxybutanoate. Pyruvate + 2-Oxobutanoate <=> (S)-2-Aceto-2-hydroxybutanoate + CO2 (R08648, EC 2.2.1.6). Catalysed by acetolactate synthase I/II/III large subunit: N4261_08785, N4261_19155; acetolactate synthase I/III small subunit: ilvN.
(7) (S)-2-Aceto-2-hydroxybutanoate <=> (R)-3-Hydroxy-3-methyl-2-oxopentanoate (R05069, EC 1.1.1.86). Catalysed by ketol-acid reductoisomerase: ilvC.
(8) (R)-3-Hydroxy-3-methyl-2-oxopentanoate <=> (R)-2,3-Dihydroxy-3-methylpentanoate. (R)-2,3-Dihydroxy-3-methylpentanoate + NADP+ <=> (R)-3-Hydroxy-3-methyl-2-oxopentanoate + NADPH + H+ (R05068, EC 1.1.1.86). Catalysed by ketol-acid reductoisomerase: ilvC.
(9) (R)-2,3-Dihydroxy-3-methylpentanoate <=> (S)-3-Methyl-2-oxopentanoic acid. (R)-2,3-Dihydroxy-3-methylpentanoate <=> (S)-3-Methyl-2-oxopentanoic acid + H2O (R05070, EC 4.2.1.9). Catalysed by dihydroxy-acid dehydratase: ilvD.
(10) (S)-3-Methyl-2-oxopentanoic acid <=> L-Isoleucine. L-Isoleucine + 2-Oxoglutarate <=> (S)-3-Methyl-2-oxopentanoic acid + L-Glutamate (R02199, EC 2.6.1.42). Catalysed by branched-chain amino acid aminotransferase: N4261_01545.

Histidine biosynthesis, PRPP => histidine (module M00026, complete in this genome):
(1) 5-Phospho-alpha-D-ribose 1-diphosphate <=> 1-(5-Phospho-D-ribosyl)-ATP. 1-(5-Phospho-D-ribosyl)-ATP + Diphosphate <=> ATP + 5-Phospho-alpha-D-ribose 1-diphosphate (R01071, EC 2.4.2.17). Catalysed by ATP phosphoribosyltransferase: hisG (N4261_21235); ATP phosphoribosyltransferase regulatory subunit: N4261_18820.
(2) 1-(5-Phospho-D-ribosyl)-ATP <=> Phosphoribosyl-AMP. 1-(5-Phospho-D-ribosyl)-ATP + H2O <=> Phosphoribosyl-AMP + Diphosphate (R04035, EC 3.6.1.31). Catalysed by phosphoribosyl-ATP pyrophosphohydrolase: N4261_07430.
(3) Phosphoribosyl-AMP <=> 5-(5-Phospho-D-ribosylaminoformimino)-1-(5-phosphoribosyl)-imidazole-4-carboxamide. Phosphoribosyl-AMP + H2O <=> 5-(5-Phospho-D-ribosylaminoformimino)-1-(5-phosphoribosyl)-imidazole-4-carboxamide (R04037, EC 3.5.4.19). Catalysed by phosphoribosyl-AMP cyclohydrolase: hisI (N4261_07425).
(4) 5-(5-Phospho-D-ribosylaminoformimino)-1-(5-phosphoribosyl)-imidazole-4-carboxamide <=> N-(5'-Phospho-D-1'-ribulosylformimino)-5-amino-1-(5''-phospho-D-ribosyl)-4-imidazolecarboxamide (R04640, EC 5.3.1.16). Catalysed by phosphoribosylformimino-5-aminoimidazole carboxamide ribotide isomerase: hisA (N4261_21190).
(5) N-(5'-Phospho-D-1'-ribulosylformimino)-5-amino-1-(5''-phospho-D-ribosyl)-4-imidazolecarboxamide <=> D-erythro-1-(Imidazol-4-yl)glycerol 3-phosphate. N-(5'-Phospho-D-1'-ribulosylformimino)-5-amino-1-(5''-phospho-D-ribosyl)-4-imidazolecarboxamide + L-Glutamine <=> D-erythro-1-(Imidazol-4-yl)glycerol 3-phosphate + 1-(5'-Phosphoribosyl)-5-amino-4-imidazolecarboxamide + L-Glutamate (R04558, EC 4.3.2.10). Catalysed by imidazole glycerol-phosphate synthase subunit HisF: hisF (N4261_21185), N4261_22060; imidazole glycerol-phosphate synthase subunit HisH: hisH (N4261_21195), hisH (N4261_22055).
(6) D-erythro-1-(Imidazol-4-yl)glycerol 3-phosphate <=> 3-(Imidazol-4-yl)-2-oxopropyl phosphate. D-erythro-1-(Imidazol-4-yl)glycerol 3-phosphate <=> 3-(Imidazol-4-yl)-2-oxopropyl phosphate + H2O (R03457, EC 4.2.1.19). Catalysed by imidazoleglycerol-phosphate dehydratase: hisB (N4261_21200).
(7) 3-(Imidazol-4-yl)-2-oxopropyl phosphate <=> L-Histidinol phosphate. L-Histidinol phosphate + 2-Oxoglutarate <=> 3-(Imidazol-4-yl)-2-oxopropyl phosphate + L-Glutamate (R03243, EC 2.6.1.9). Catalysed by histidinol-phosphate aminotransferase: hisC (N4261_21205).
(8) L-Histidinol phosphate <=> L-Histidinol. L-Histidinol phosphate + H2O <=> L-Histidinol + Orthophosphate (R03013, EC 3.1.3.15). Catalysed by histidinol-phosphatase: N4261_11375.
(9) L-Histidinol <=> L-Histidinal. L-Histidinol + NAD+ <=> L-Histidinal + NADH + H+ (R03012, EC 1.1.1.23). Catalysed by histidinol dehydrogenase: hisD (N4261_21230).
(10) L-Histidinal <=> L-Histidine. L-Histidinal + H2O + NAD+ <=> L-Histidine + NADH + H+ (R01163, EC 1.1.1.23). Catalysed by histidinol dehydrogenase: hisD.

Shikimate pathway, phosphoenolpyruvate + erythrose-4P => chorismate (module M00022, complete in this genome):
(1) Phosphoenolpyruvate + D-Erythrose 4-phosphate <=> 2-Dehydro-3-deoxy-D-arabino-heptonate 7-phosphate. Phosphoenolpyruvate + D-Erythrose 4-phosphate + H2O <=> 2-Dehydro-3-deoxy-D-arabino-heptonate 7-phosphate + Orthophosphate (R01826, EC 2.5.1.54). Catalysed by 3-deoxy-7-phosphoheptulonate synthase: N4261_05015, N4261_16360.
(2) 2-Dehydro-3-deoxy-D-arabino-heptonate 7-phosphate <=> 3-Dehydroquinate. 2-Dehydro-3-deoxy-D-arabino-heptonate 7-phosphate <=> 3-Dehydroquinate + Orthophosphate (R03083, EC 4.2.3.4). Catalysed by 3-dehydroquinate synthase: aroB (N4261_05255).
(3) 3-Dehydroquinate <=> 3-Dehydroshikimate. 3-Dehydroquinate <=> 3-Dehydroshikimate + H2O (R03084, EC 4.2.1.10). Catalysed by 3-dehydroquinate dehydratase II: aroQ (N4261_22560).
(4) 3-Dehydroshikimate <=> Shikimate. Shikimate + NADP+ <=> 3-Dehydroshikimate + NADPH + H+ (R02413, EC 1.1.1.25). Catalysed by shikimate dehydrogenase: aroE (N4261_22540).
(5) Shikimate <=> Shikimate 3-phosphate. ATP + Shikimate <=> ADP + Shikimate 3-phosphate (R02412, EC 2.7.1.71). Catalysed by shikimate kinase: N4261_05250.
(6) Shikimate 3-phosphate <=> 5-O-(1-Carboxyvinyl)-3-phosphoshikimate. Phosphoenolpyruvate + Shikimate 3-phosphate <=> Orthophosphate + 5-O-(1-Carboxyvinyl)-3-phosphoshikimate (R03460, EC 2.5.1.19). Catalysed by 3-phosphoshikimate 1-carboxyvinyltransferase: N4261_16655.
(7) 5-O-(1-Carboxyvinyl)-3-phosphoshikimate <=> Chorismate. 5-O-(1-Carboxyvinyl)-3-phosphoshikimate <=> Chorismate + Orthophosphate (R01714, EC 4.2.3.5). Catalysed by chorismate synthase: aroC (N4261_17620).

Tryptophan biosynthesis, chorismate => tryptophan (module M00023, complete in this genome):
(1) Chorismate <=> Anthranilate. Chorismate + Ammonia <=> Anthranilate + Pyruvate + H2O (R00985, EC 4.1.3.27). Catalysed by anthranilate synthase component I: trpE (N4261_02835); anthranilate synthase component II: N4261_02840. Alternatively: Chorismate + L-Glutamine <=> Anthranilate + Pyruvate + L-Glutamate (R00986, EC 4.1.3.27). Catalysed by anthranilate synthase component I: trpE; anthranilate synthase component II: N4261_02840.
(2) Anthranilate <=> N-(5-Phospho-D-ribosyl)anthranilate. N-(5-Phospho-D-ribosyl)anthranilate + Diphosphate <=> Anthranilate + 5-Phospho-alpha-D-ribose 1-diphosphate (R01073, EC 2.4.2.18). Catalysed by anthranilate phosphoribosyltransferase: trpD (N4261_02850).
(3) N-(5-Phospho-D-ribosyl)anthranilate <=> 1-(2-Carboxyphenylamino)-1-deoxy-D-ribulose 5-phosphate (R03509, EC 5.3.1.24). Catalysed by phosphoribosylanthranilate isomerase: N4261_10320.
(4) 1-(2-Carboxyphenylamino)-1-deoxy-D-ribulose 5-phosphate <=> Indoleglycerol phosphate. 1-(2-Carboxyphenylamino)-1-deoxy-D-ribulose 5-phosphate <=> Indoleglycerol phosphate + CO2 + H2O (R03508, EC 4.1.1.48). Catalysed by indole-3-glycerol phosphate synthase: trpC (N4261_02860).
(5) Indoleglycerol phosphate <=> L-Tryptophan. L-Serine + Indoleglycerol phosphate <=> L-Tryptophan + D-Glyceraldehyde 3-phosphate + H2O (R02722, EC 4.2.1.20). Catalysed by tryptophan synthase alpha chain: trpA (N4261_10330); tryptophan synthase beta chain: trpB (N4261_10325).

Glyoxylate cycle (module M00012, complete in this genome):
(1) Acetyl-CoA + Oxaloacetate <=> Citrate. Citrate + CoA <=> Acetyl-CoA + H2O + Oxaloacetate (R00351, EC 2.3.3.1). Catalysed by citrate synthase: gltA (N4261_10110), N4261_15870.
(2) Citrate <=> cis-Aconitate. Citrate <=> cis-Aconitate + H2O (R01325, EC 4.2.1.3). Catalysed by aconitate hydratase 2 / 2-methylisocitrate dehydratase: acnB (N4261_10040); aconitate hydratase A / 2-methylisocitrate dehydratase: acnA (N4261_16835).
(3) cis-Aconitate <=> Isocitrate. Isocitrate <=> cis-Aconitate + H2O (R01900, EC 4.2.1.3). Catalysed by aconitate hydratase 2 / 2-methylisocitrate dehydratase: acnB; aconitate hydratase A / 2-methylisocitrate dehydratase: acnA.
(4) Isocitrate <=> Glyoxylate. Isocitrate <=> Succinate + Glyoxylate (R00479, EC 4.1.3.1). Catalysed by isocitrate/methylisocitrate lyase: aceA (N4261_17370).
(5) Acetyl-CoA + Glyoxylate <=> (S)-Malate. (S)-Malate + CoA <=> Acetyl-CoA + H2O + Glyoxylate (R00472, EC 2.3.3.9). Catalysed by malate synthase: N4261_24695.
(6) (S)-Malate <=> Oxaloacetate. (S)-Malate + NAD+ <=> Oxaloacetate + NADH + H+ (R00342, EC 1.1.1.37). Catalysed by malate dehydrogenase: N4261_10075.

Threonine biosynthesis, aspartate => homoserine => threonine (module M00018, complete in this genome):
(1) L-Aspartate <=> 4-Phospho-L-aspartate. ATP + L-Aspartate <=> ADP + 4-Phospho-L-aspartate (R00480, EC 2.7.2.4). Catalysed by aspartate kinase: N4261_09400.
(2) 4-Phospho-L-aspartate <=> L-Aspartate 4-semialdehyde. L-Aspartate 4-semialdehyde + Orthophosphate + NADP+ <=> 4-Phospho-L-aspartate + NADPH + H+ (R02291, EC 1.2.1.11). Catalysed by aspartate-semialdehyde dehydrogenase: asd (N4261_10305).
(3) L-Aspartate 4-semialdehyde <=> L-Homoserine. L-Homoserine + NAD+ <=> L-Aspartate 4-semialdehyde + NADH + H+ (R01773, EC 1.1.1.3). Catalysed by homoserine dehydrogenase: N4261_11660. Alternatively: L-Homoserine + NADP+ <=> L-Aspartate 4-semialdehyde + NADPH + H+ (R01775, EC 1.1.1.3). Catalysed by homoserine dehydrogenase: N4261_11660.
(4) L-Homoserine <=> O-Phospho-L-homoserine. ATP + L-Homoserine <=> ADP + O-Phospho-L-homoserine (R01771, EC 2.7.1.39). Catalysed by homoserine kinase type II: N4261_07175.
(5) O-Phospho-L-homoserine <=> L-Threonine. O-Phospho-L-homoserine + H2O <=> L-Threonine + Orthophosphate (R01466, EC 4.2.3.1). Catalysed by threonine synthase: thrC (N4261_11675).

Lycopene biosynthesis, geranylgeranyl-PP => lycopene (module M00097, complete in this genome):
(1) Geranylgeranyl diphosphate <=> Prephytoene diphosphate. 2 Geranylgeranyl diphosphate <=> Diphosphate + Prephytoene diphosphate (R02065, EC 2.5.1.32). Catalysed by 15-cis-phytoene synthase: N4261_01165, hpnD (N4261_19110).
(2) Prephytoene diphosphate <=> 15-cis-Phytoene. Prephytoene diphosphate <=> Diphosphate + 15-cis-Phytoene (R04218, EC 2.5.1.32). Catalysed by 15-cis-phytoene synthase: N4261_01165, hpnD.
(3) 15-cis-Phytoene <=> 15,9'-dicis-Phytofluene. Reaction R09653.
(4) 15,9'-dicis-Phytofluene <=> 9,15,9'-tricis-zeta-Carotene. Reaction R09654.
(5) 9,15,9'-tricis-zeta-Carotene <=> 9,9'-dicis-zeta-Carotene. Reaction R09655.
(6) 9,9'-dicis-zeta-Carotene <=> 7,9,9'-tricis-Neurosporene. Reaction R09656.
(7) 7,9,9'-tricis-Neurosporene <=> 7,9,7',9'-tetracis-Lycopene. Reaction R09658.
(8) 7,9,7',9'-tetracis-Lycopene <=> Lycopene. Reaction R07512.
(9) From the product of step 2: 15-cis-Phytoene <=> all-trans-Phytofluene. 15-cis-Phytoene + Acceptor <=> all-trans-Phytofluene + Reduced acceptor (R09692, EC 1.3.99.28, 1.3.99.29, 1.3.99.31). Catalysed by phytoene desaturase: N4261_01160.
(10) all-trans-Phytofluene <=> all-trans-zeta-Carotene. all-trans-Phytofluene + Acceptor <=> all-trans-zeta-Carotene + Reduced acceptor (R04787, EC 1.3.99.28, 1.3.99.29, 1.3.99.31). Catalysed by phytoene desaturase: N4261_01160.
(11) all-trans-zeta-Carotene <=> all-trans-Neurosporene. all-trans-zeta-Carotene + Reduced acceptor + Oxygen <=> all-trans-Neurosporene + 2 H2O + Acceptor (R04798, EC 1.3.99.26, 1.3.99.28, 1.3.99.31). Catalysed by phytoene desaturase: N4261_01160.
(12) all-trans-Neurosporene <=> Lycopene. all-trans-Neurosporene + Reduced acceptor + Oxygen <=> Lycopene + Acceptor + 2 H2O (R04800, EC 1.3.99.26, 1.3.99.31). Catalysed by phytoene desaturase: N4261_01160.

Spirilloxanthin biosynthesis, bacteria, lycopene => spirilloxanthin (module M01039, complete in this genome):
(1) Lycopene <=> 1-Hydroxy-1,2-dihydrolycopene. Lycopene + H2O <=> 1-Hydroxy-1,2-dihydrolycopene (R07519, EC 4.2.1.131). Catalysed by carotenoid 1,2-hydratase: N4261_01180.
(2) 1-Hydroxy-1,2-dihydrolycopene <=> 3,4-Dehydrorhodopin. 1-Hydroxy-1,2-dihydrolycopene + Acceptor <=> 3,4-Dehydrorhodopin + Reduced acceptor (R07520, EC 1.3.99.27). Catalysed by 1-hydroxycarotenoid 3,4-desaturase: crtI (N4261_01185).
(3) 3,4-Dehydrorhodopin <=> Anhydrorhodovibrin. 3,4-Dehydrorhodopin + S-Adenosyl-L-methionine <=> Anhydrorhodovibrin + S-Adenosyl-L-homocysteine (R07521, EC 2.1.1.210). Catalysed by demethylspheroidene O-methyltransferase: N4261_01195.
(4) Anhydrorhodovibrin <=> Rhodovibrin. Anhydrorhodovibrin + H2O <=> Rhodovibrin (R07522, EC 4.2.1.131). Catalysed by carotenoid 1,2-hydratase: N4261_01180.
(5) Rhodovibrin <=> Hydroxyspirilloxanthin (R07523, EC 1.3.99.27). Catalysed by 1-hydroxycarotenoid 3,4-desaturase: crtI.
(6) Hydroxyspirilloxanthin <=> Spirilloxanthin. Hydroxyspirilloxanthin + S-Adenosyl-L-methionine <=> Spirilloxanthin + S-Adenosyl-L-homocysteine (R07524, EC 2.1.1.210). Catalysed by demethylspheroidene O-methyltransferase: N4261_01195.

Leucine biosynthesis, 2-oxoisovalerate => 2-oxoisocaproate (module M00432, complete in this genome):
(1) 3-Methyl-2-oxobutanoic acid + Acetyl-CoA <=> alpha-Isopropylmalate. alpha-Isopropylmalate + CoA <=> Acetyl-CoA + 3-Methyl-2-oxobutanoic acid + H2O (R01213, EC 2.3.3.13). Catalysed by 2-isopropylmalate synthase: N4261_19130, leuA (N4261_19135).
(2) alpha-Isopropylmalate <=> (2R,3S)-3-Isopropylmalate. alpha-Isopropylmalate <=> 2-Isopropylmaleate + H2O (R03968, EC 4.2.1.33). Catalysed by 3-isopropylmalate/(R)-2-methylmalate dehydratase large subunit: leuC (N4261_10290); 3-isopropylmalate/(R)-2-methylmalate dehydratase small subunit: leuD (N4261_10295). Then: (2R,3S)-3-Isopropylmalate <=> 2-Isopropylmaleate + H2O (R04001, EC 4.2.1.33). Catalysed by 3-isopropylmalate/(R)-2-methylmalate dehydratase large subunit: leuC; 3-isopropylmalate/(R)-2-methylmalate dehydratase small subunit: leuD.
(3) (2R,3S)-3-Isopropylmalate => 4-Methyl-2-oxopentanoate. (2R,3S)-3-Isopropylmalate + NAD+ <=> (2S)-2-Isopropyl-3-oxosuccinate + NADH + H+ (R04426, EC 1.1.1.85). Catalysed by 3-isopropylmalate dehydrogenase: leuB (N4261_10300). Then: 4-Methyl-2-oxopentanoate + CO2 <=> (2S)-2-Isopropyl-3-oxosuccinate (R01652). Non-enzymatic.

dTDP-L-Rha biosynthesis, Glc-1P => dTDP-L-Rha (module M00793, complete in this genome):
(1) D-Glucose 1-phosphate <=> dTDP-glucose. dTTP + D-Glucose 1-phosphate <=> Diphosphate + dTDP-glucose (R02328, EC 2.7.7.24). Catalysed by glucose-1-phosphate thymidylyltransferase: rfbA (N4261_06175).
(2) dTDP-glucose <=> dTDP-4-oxo-6-deoxy-D-glucose. dTDP-glucose <=> dTDP-4-oxo-6-deoxy-D-glucose + H2O (R06513, EC 4.2.1.46). Catalysed by dTDP-glucose 4,6-dehydratase: rfbB (N4261_06185).
(3) dTDP-4-oxo-6-deoxy-D-glucose <=> dTDP-4-dehydro-beta-L-rhamnose (R06514, EC 5.1.3.13). Catalysed by dTDP-4-dehydrorhamnose 3,5-epimerase: rfbC (N4261_06170).
(4) dTDP-4-dehydro-beta-L-rhamnose <=> dTDP-L-rhamnose. dTDP-L-rhamnose + NADP+ <=> dTDP-4-dehydro-beta-L-rhamnose + NADPH + H+ (R02777, EC 1.1.1.133). Catalysed by dTDP-4-dehydrorhamnose reductase: rfbD (N4261_06180), N4261_22070.

Phenylalanine biosynthesis, chorismate => phenylpyruvate => phenylalanine (module M00024, complete in this genome):
(1) Chorismate <=> Prephenate (R01715, EC 5.4.99.5). Catalysed by chorismate mutase / prephenate dehydratase: pheA (N4261_16645).
(2) Prephenate <=> Phenylpyruvate. Prephenate <=> Phenylpyruvate + H2O + CO2 (R01373, EC 4.2.1.51). Catalysed by chorismate mutase / prephenate dehydratase: pheA.
(3) Phenylpyruvate <=> L-Phenylalanine. L-Phenylalanine + 2-Oxoglutarate <=> Phenylpyruvate + L-Glutamate (R00694, EC 2.6.1.57, 2.6.1.9). Catalysed by histidinol-phosphate aminotransferase: hisC; aromatic-amino-acid transaminase: N4261_01630, N4261_14815.

Cysteine biosynthesis, serine => cysteine (module M00021, complete in this genome):
(1) L-Serine <=> O-Acetyl-L-serine. L-Serine + Acetyl-CoA <=> O-Acetyl-L-serine + CoA (R00586, EC 2.3.1.30). Catalysed by serine O-acetyltransferase: cysE (N4261_11155), N4261_13220.
(2) O-Acetyl-L-serine + Hydrogen sulfide <=> L-Cysteine. O-Acetyl-L-serine + Hydrogen sulfide <=> L-Cysteine + Acetate (R00897, EC 2.5.1.47). Catalysed by cysteine synthase: cysK (N4261_20305).

Heme biosynthesis, plants and bacteria, glutamate => heme (module M00121, partly present):
(1) L-Glutamate <=> L-Glutamyl-tRNA(Glu). tRNA(Glu) + L-Glutamate + ATP <=> L-Glutamyl-tRNA(Glu) + Diphosphate + AMP (R05578, EC 6.1.1.17). Catalysed by glutamyl-tRNA synthetase: gltX (N4261_10365).
(2) L-Glutamyl-tRNA(Glu) <=> (S)-4-Amino-5-oxopentanoate. L-Glutamyl-tRNA(Glu) + NADPH + H+ <=> (S)-4-Amino-5-oxopentanoate + tRNA(Glu) + NADP+ (R04109, EC 1.2.1.70). Catalysed by glutamyl-tRNA reductase: hemA (N4261_01170), hemA (N4261_22695).
(3) (S)-4-Amino-5-oxopentanoate <=> 5-Aminolevulinate. 5-Aminolevulinate <=> (S)-4-Amino-5-oxopentanoate (R02272, EC 5.4.3.8). Catalysed by glutamate-1-semialdehyde 2,1-aminomutase: N4261_12960, hemL (N4261_22445), N4261_22505.
(4) 5-Aminolevulinate <=> Porphobilinogen. 2 5-Aminolevulinate <=> Porphobilinogen + 2 H2O (R00036, EC 4.2.1.24). Catalysed by porphobilinogen synthase: hemB (N4261_23815).
(5) Porphobilinogen <=> Hydroxymethylbilane. 4 Porphobilinogen + H2O <=> Hydroxymethylbilane + 4 Ammonia (R00084, EC 2.5.1.61). Catalysed by hydroxymethylbilane synthase: hemC (N4261_18395).
(6) Hydroxymethylbilane <=> Uroporphyrinogen III. Reaction R03165.
(7) Uroporphyrinogen III <=> Coproporphyrinogen III. Uroporphyrinogen III <=> Coproporphyrinogen III + 4 CO2 (R03197, EC 4.1.1.37). Catalysed by uroporphyrinogen decarboxylase: hemE (N4261_02480).
(8) Coproporphyrinogen III <=> Protoporphyrinogen IX. Coproporphyrinogen III + Oxygen <=> Protoporphyrinogen IX + 2 CO2 + 2 H2O (R03220, EC 1.3.3.3). Catalysed by coproporphyrinogen III oxidase: hemF (N4261_08415). Alternatively: Coproporphyrinogen III + 2 S-Adenosyl-L-methionine <=> Protoporphyrinogen IX + 2 CO2 + 2 L-Methionine + 2 5'-Deoxyadenosine (R06895, EC 1.3.98.3). Catalysed by oxygen-independent coproporphyrinogen III oxidase: hemN (N4261_09310).
(9) Protoporphyrinogen IX => Protoporphyrin. Reaction R03222 or R09489 or R12605.
(10) Protoporphyrin <=> Heme. Protoporphyrin + Fe2+ <=> Heme + 2 H+ (R00310, EC 4.98.1.1). Catalysed by protoporphyrin/coproporphyrin ferrochelatase: hemH (N4261_18600).

Riboflavin biosynthesis, plants and bacteria, GTP => riboflavin/FMN/FAD (module M00125, partly present):
(1) GTP <=> 2,5-Diamino-6-(5-phospho-D-ribosylamino)pyrimidin-4(3H)-one. GTP + 4 H2O <=> Formate + 2,5-Diamino-6-(5-phospho-D-ribosylamino)pyrimidin-4(3H)-one + 2 Orthophosphate (R00425, EC 3.5.4.25). Catalysed by GTP cyclohydrolase II: ribA (N4261_25710); 3,4-dihydroxy 2-butanone 4-phosphate synthase / GTP cyclohydrolase II: ribBA (N4261_10675).
(2) 2,5-Diamino-6-(5-phospho-D-ribosylamino)pyrimidin-4(3H)-one <=> 5-Amino-6-(5'-phosphoribosylamino)uracil. 2,5-Diamino-6-(5-phospho-D-ribosylamino)pyrimidin-4(3H)-one + H2O <=> 5-Amino-6-(5'-phosphoribosylamino)uracil + Ammonia (R03459, EC 3.5.4.26). Catalysed by diaminohydroxyphosphoribosylaminopyrimidine deaminase / 5-amino-6-(5-phosphoribosylamino)uracil reductase: ribD (N4261_10680).
(3) 5-Amino-6-(5'-phosphoribosylamino)uracil <=> 5-Amino-6-(5'-phospho-D-ribitylamino)uracil. 5-Amino-6-(5'-phospho-D-ribitylamino)uracil + NADP+ <=> 5-Amino-6-(5'-phosphoribosylamino)uracil + NADPH + H+ (R03458, EC 1.1.1.193). Catalysed by diaminohydroxyphosphoribosylaminopyrimidine deaminase / 5-amino-6-(5-phosphoribosylamino)uracil reductase: ribD.
(4) 5-Amino-6-(5'-phospho-D-ribitylamino)uracil <=> 5-Amino-6-(1-D-ribitylamino)uracil. Reaction R07280.
(5) New starting compound: D-Ribulose 5-phosphate <=> L-3,4-Dihydroxybutan-2-one 4-phosphate. D-Ribulose 5-phosphate <=> L-3,4-Dihydroxybutan-2-one 4-phosphate + Formate (R07281, EC 4.1.99.12). Catalysed by 3,4-dihydroxy 2-butanone 4-phosphate synthase / GTP cyclohydrolase II: ribBA.
(6) 5-Amino-6-(1-D-ribitylamino)uracil + L-3,4-Dihydroxybutan-2-one 4-phosphate <=> 6,7-Dimethyl-8-(D-ribityl)lumazine. 5-Amino-6-(1-D-ribitylamino)uracil + L-3,4-Dihydroxybutan-2-one 4-phosphate <=> 6,7-Dimethyl-8-(D-ribityl)lumazine + 2 H2O + Orthophosphate (R04457, EC 2.5.1.78). Catalysed by 6,7-dimethyl-8-ribityllumazine synthase: ribH (N4261_10670).
(7) 6,7-Dimethyl-8-(D-ribityl)lumazine <=> Riboflavin. 2 6,7-Dimethyl-8-(D-ribityl)lumazine <=> Riboflavin + 5-Amino-6-(1-D-ribitylamino)uracil (R00066, EC 2.5.1.9). Catalysed by riboflavin synthase: N4261_09785.
(8) Riboflavin <=> FMN. ATP + Riboflavin <=> ADP + FMN (R00549, EC 2.7.1.26). Catalysed by riboflavin kinase / FMN adenylyltransferase: N4261_11590.
(9) FMN <=> FAD. ATP + FMN <=> Diphosphate + FAD (R00161, EC 2.7.7.2). Catalysed by riboflavin kinase / FMN adenylyltransferase: N4261_11590.

C5 isoprenoid biosynthesis, non-mevalonate pathway (module M00096, partly present):
(1) D-Glyceraldehyde 3-phosphate + Pyruvate <=> 1-Deoxy-D-xylulose 5-phosphate. Pyruvate + D-Glyceraldehyde 3-phosphate <=> 1-Deoxy-D-xylulose 5-phosphate + CO2 (R05636, EC 2.2.1.7). Catalysed by 1-deoxy-D-xylulose-5-phosphate synthase: dxs (N4261_07110).
(2) 1-Deoxy-D-xylulose 5-phosphate <=> 2-C-Methyl-D-erythritol 4-phosphate. 2-C-Methyl-D-erythritol 4-phosphate + NADP+ <=> 1-Deoxy-D-xylulose 5-phosphate + NADPH + H+ (R05688, EC 1.1.1.267). Catalysed by 1-deoxy-D-xylulose-5-phosphate reductoisomerase: ispC (N4261_18750).
(3) 2-C-Methyl-D-erythritol 4-phosphate <=> 4-(Cytidine 5'-diphospho)-2-C-methyl-D-erythritol. 2-C-Methyl-D-erythritol 4-phosphate + CTP <=> 4-(Cytidine 5'-diphospho)-2-C-methyl-D-erythritol + Diphosphate (R05633, EC 2.7.7.60). Catalysed by 2-C-methyl-D-erythritol 4-phosphate cytidylyltransferase: ispD (N4261_08855).
(4) 4-(Cytidine 5'-diphospho)-2-C-methyl-D-erythritol <=> 2-Phospho-4-(cytidine 5'-diphospho)-2-C-methyl-D-erythritol. 4-(Cytidine 5'-diphospho)-2-C-methyl-D-erythritol + ATP <=> 2-Phospho-4-(cytidine 5'-diphospho)-2-C-methyl-D-erythritol + ADP (R05634, EC 2.7.1.148). Catalysed by 4-diphosphocytidyl-2-C-methyl-D-erythritol kinase: ispE (N4261_20980).
(5) 2-Phospho-4-(cytidine 5'-diphospho)-2-C-methyl-D-erythritol <=> 2-C-Methyl-D-erythritol 2,4-cyclodiphosphate. 2-Phospho-4-(cytidine 5'-diphospho)-2-C-methyl-D-erythritol <=> 2-C-Methyl-D-erythritol 2,4-cyclodiphosphate + CMP (R05637, EC 4.6.1.12). Catalysed by 2-C-methyl-D-erythritol 2,4-cyclodiphosphate synthase: ispF (N4261_08865).
(6) 2-C-Methyl-D-erythritol 2,4-cyclodiphosphate <=> 1-Hydroxy-2-methyl-2-butenyl 4-diphosphate. 2-C-Methyl-D-erythritol 2,4-cyclodiphosphate + 2 Reduced ferredoxin <=> 1-Hydroxy-2-methyl-2-butenyl 4-diphosphate + H2O + 2 Oxidized ferredoxin (R08689, EC 1.17.7.1). Catalysed by (E)-4-hydroxy-3-methylbut-2-enyl-diphosphate synthase: ispG (N4261_18870). Alternatively: 1-Hydroxy-2-methyl-2-butenyl 4-diphosphate + H2O + Oxidized flavodoxin <=> 2-C-Methyl-D-erythritol 2,4-cyclodiphosphate + Reduced flavodoxin (R10859, EC 1.17.7.3). Catalysed by (E)-4-hydroxy-3-methylbut-2-enyl-diphosphate synthase: ispG.
(7) 1-Hydroxy-2-methyl-2-butenyl 4-diphosphate <=> Isopentenyl diphosphate. 1-Hydroxy-2-methyl-2-butenyl 4-diphosphate + 2 Reduced ferredoxin + 2 H+ <=> Isopentenyl diphosphate + 2 Oxidized ferredoxin + H2O (R05884, EC 1.17.7.4). Catalysed by 4-hydroxy-3-methylbut-2-en-1-yl diphosphate reductase: ispH (N4261_18200).
(8) Isopentenyl diphosphate <=> Dimethylallyl diphosphate. Reaction R01123.

Lysine biosynthesis, DAP aminotransferase pathway, aspartate => lysine (module M00527, partly present):
(1) L-Aspartate <=> 4-Phospho-L-aspartate. Reaction R00480 (N4261_09400), as in step 1 of module M00018.
(2) 4-Phospho-L-aspartate <=> L-Aspartate 4-semialdehyde. Reaction R02291 (asd), as in step 2 of module M00018.
(3) L-Aspartate 4-semialdehyde <=> (2S,4S)-4-Hydroxy-2,3,4,5-tetrahydrodipicolinate. L-Aspartate 4-semialdehyde + Pyruvate <=> (2S,4S)-4-Hydroxy-2,3,4,5-tetrahydrodipicolinate + H2O (R10147, EC 4.3.3.7). Catalysed by 4-hydroxy-tetrahydrodipicolinate synthase: dapA (N4261_16445).
(4) (2S,4S)-4-Hydroxy-2,3,4,5-tetrahydrodipicolinate <=> 2,3,4,5-Tetrahydrodipicolinate. 2,3,4,5-Tetrahydrodipicolinate + NAD+ + H2O <=> (2S,4S)-4-Hydroxy-2,3,4,5-tetrahydrodipicolinate + NADH + H+ (R04198, EC 1.17.1.8). Catalysed by 4-hydroxy-tetrahydrodipicolinate reductase: dapB (N4261_24740). Alternatively: 2,3,4,5-Tetrahydrodipicolinate + NADP+ + H2O <=> (2S,4S)-4-Hydroxy-2,3,4,5-tetrahydrodipicolinate + NADPH + H+ (R04199, EC 1.17.1.8). Catalysed by 4-hydroxy-tetrahydrodipicolinate reductase: dapB.
(5) 2,3,4,5-Tetrahydrodipicolinate <=> LL-2,6-Diaminoheptanedioate. Reaction R07613.
(6) LL-2,6-Diaminoheptanedioate <=> meso-2,6-Diaminoheptanedioate (R02735, EC 5.1.1.7). Catalysed by diaminopimelate epimerase: dapF (N4261_03620).
(7) meso-2,6-Diaminoheptanedioate <=> L-Lysine. meso-2,6-Diaminoheptanedioate <=> L-Lysine + CO2 (R00451, EC 4.1.1.20). Catalysed by diaminopimelate decarboxylase: lysA (N4261_07120), N4261_09860.

Ubiquinone biosynthesis, prokaryotes, chorismate (+ polyprenyl-PP) => ubiquinol (module M00117, partly present):
(1) Chorismate <=> 4-Hydroxybenzoate. 4-Hydroxybenzoate + Pyruvate <=> Chorismate (R01302, EC 4.1.3.40). Catalysed by chorismate lyase: N4261_00670.
(2) 4-Hydroxybenzoate + all-trans-Polyprenyl diphosphate <=> 4-Hydroxy-3-polyprenylbenzoate. all-trans-Polyprenyl diphosphate + 4-Hydroxybenzoate <=> 4-Hydroxy-3-polyprenylbenzoate + Diphosphate (R05000, EC 2.5.1.39). Catalysed by 4-hydroxybenzoate polyprenyltransferase: ubiA (N4261_00680).
(3) 4-Hydroxy-3-polyprenylbenzoate <=> 2-Polyprenylphenol. 2-Polyprenylphenol + CO2 <=> 4-Hydroxy-3-polyprenylbenzoate (R04985, EC 4.1.1.98). Catalysed by 4-hydroxy-3-polyprenylbenzoate decarboxylase: N4261_10725; flavin prenyltransferase: N4261_22720.
(4) 2-Polyprenylphenol <=> 2-Polyprenyl-6-hydroxyphenol. Reaction R08768.
(5) 2-Polyprenyl-6-hydroxyphenol <=> 2-Polyprenyl-6-methoxyphenol. 2-Polyprenyl-6-hydroxyphenol + S-Adenosyl-L-methionine <=> 2-Polyprenyl-6-methoxyphenol + S-Adenosyl-L-homocysteine (R08769, EC 2.1.1.222). Catalysed by 2-polyprenyl-6-hydroxyphenyl methylase / 3-demethylubiquinone-9 3-methyltransferase: ubiG (N4261_16620), ubiG (N4261_24040).
(6) 2-Polyprenyl-6-methoxyphenol <=> 2-Methoxy-6-all-trans-polyprenyl-1,4-benzoquinol. Reaction R12658.
(7) 2-Methoxy-6-all-trans-polyprenyl-1,4-benzoquinol <=> 5-Methoxy-2-methyl-3-(all-trans-polyprenyl)benzene-1,4-diol. S-Adenosyl-L-methionine + 2-Methoxy-6-all-trans-polyprenyl-1,4-benzoquinol <=> S-Adenosyl-L-homocysteine + 5-Methoxy-2-methyl-3-(all-trans-polyprenyl)benzene-1,4-diol (R09737, EC 2.1.1.201). Catalysed by demethylmenaquinone methyltransferase / 2-methoxy-6-polyprenyl-1,4-benzoquinol methylase: ubiE (N4261_06050).
